Pyrimidine metabolism in an organism or community that the file does not name
Subsystem of gapfilled_cpd00067_c0 (C-CoMP-STC/GEM-mit1002), a genome-scale metabolic model of an organism or community that the file does not name. It holds 71 reactions and 32 genes.
The model file names no subsystems; reactions are grouped by the subsystem or pathway that their identifiers have in BiGG, VMH, KEGG or MetaCyc, so a group may be only a fragment of its pathway.

reaction | equation | compartment | EC | gene rule | PMID
rxn00364_c0: ATP:CMP phosphotransferase | ATP + CMP + H+ ⇌ ADP + CDP | cytosol | 2.7.4.14, 2.7.4.25 | 2105 | -
rxn00366_c0: CDP phosphohydrolase | H2O + CDP → Phosphate + CMP + 2 H+ | cytosol | 3.6.1.5, 3.6.1.6 | 476 | -
rxn06076_c0: 2'-Deoxycytidine diphosphate:oxidized-thioredoxin 2'-oxidoreductase | CDP + trdrd → H2O + dCDP + trdox | cytosol | 1.17.4.1 | 2111 or 2110 | -
rxn01673_c0: ATP:dCDP phosphotransferase | ATP + dCDP ⇌ ADP + dCTP | cytosol | 2.7.4.6 | 2695 | -
rxn01705_c0: dCTP:cytidine 5'-phosphotransferase | dCTP + Cytidine ⇌ CMP + H+ + dCDP | cytosol | 2.7.1.48 | 3386 | -
rxn01219_c0: ATP:dCMP phosphotransferase | ATP + H+ + dCMP ⇌ ADP + dCDP | cytosol | 2.7.4.14, 2.7.4.25 | 2105 | -
rxn01674_c0: dCTP:uridine 5'-phosphotransferase | Uridine + dCTP ⇌ H+ + UMP + dCDP | cytosol | 2.7.1.48 | 3386 | -
rxn01129_c0: dATP:uridine 5'-phosphotransferase | dATP + Uridine ⇌ H+ + UMP + dADP | cytosol | 2.7.1.48 | 3386 | -
rxn00708_c0: Uridine 5'-monophosphate phosphohydrolase | H2O + UMP → Phosphate + Uridine | cytosol | 3.1.3.5 | 849 or 498 or 684 | -
rxn01516_c0: dTTP:uridine 5'-phosphotransferase | Uridine + TTP → H+ + UMP + dTDP | cytosol | 2.7.1.48 | 3386 | -
rxn01370_c0: dGTP:uridine 5'-phosphotransferase | dGTP + Uridine ⇌ H+ + UMP + dGDP | cytosol | 2.7.1.48 | 3386 | -
rxn00119_c0: ATP:UMP phosphotransferase | ATP + H+ + UMP ⇌ ADP + UDP | cytosol | 2.7.4.14, 2.7.4.22, 2.7.4.4 | 980 | -
rxn01679_c0: dUTP:uridine 5'-phosphotransferase | Uridine + dUTP ⇌ H+ + UMP + dUDP | cytosol | 2.7.1.48 | 3386 | -
rxn00715_c0: ITP:uridine 5'-phosphotransferase | ITP + Uridine ⇌ H+ + IDP + UMP | cytosol | 2.7.1.48 | 3386 | -
rxn00707_c0: ITP:cytidine 5'-phosphotransferase | ITP + Cytidine ⇌ CMP + H+ + IDP | cytosol | 2.7.1.48 | 3386 | -
rxn01706_c0: dUTP:cytidine 5'-phosphotransferase | dUTP + Cytidine ⇌ CMP + H+ + dUDP | cytosol | 2.7.1.48 | 3386 | -
rxn01678_c0: ATP:dUDP phosphotransferase | ATP + dUDP ⇌ ADP + dUTP | cytosol | 2.7.4.6 | 2695 | -
rxn01517_c0: ATP:dUMP phosphotransferase | ATP + H+ + dUMP ⇌ ADP + dUDP | cytosol | 2.7.4.4, 2.7.4.9 | 1669 | -
rxn01510_c0: dGTP:cytidine 5'-phosphotransferase | dGTP + Cytidine ⇌ CMP + H+ + dGDP | cytosol | 2.7.1.48 | 3386 | -
rxn01512_c0: ATP:dTDP phosphotransferase | ATP + dTDP ⇌ ADP + TTP | cytosol | 2.7.4.6 | 2695 | -
rxn01515_c0: dTTP:cytidine 5'-phosphotransferase | TTP + Cytidine → CMP + H+ + dTDP | cytosol | 2.7.1.48 | 3386 | -
rxn01513_c0: ATP:dTMP phosphotransferase | ATP + H+ + dTMP ⇌ ADP + dTDP | cytosol | 2.7.4.12, 2.7.4.13, 2.7.4.9 | 1669 | -
rxn00712_c0: UTP:uridine 5'-phosphotransferase | UTP + Uridine → UDP + H+ + UMP | cytosol | 2.7.1.48 | 3386 | -
rxn00713_c0: GTP:uridine 5'-phosphotransferase | GTP + Uridine → GDP + H+ + UMP | cytosol | 2.7.1.48 | 3386 | -
rxn00709_c0: ATP:uridine 5'-phosphotransferase | ATP + Uridine → ADP + H+ + UMP | cytosol | 2.7.1.48 | 3386 | -
rxn00797_c0: Uridine ribohydrolase | H2O + Uridine ⇌ Uracil + D-Ribose | cytosol | 3.2.2.3, 3.2.2.8 | - | -
rxn00711_c0: UMP:diphosphate phospho-alpha-D-ribosyltransferase | Uracil + PRPP → PPi + H+ + UMP | cytosol | 2.4.2.9 | 2792 | -
rxn16776_c0: uracil,FMNH2:oxygen oxidoreductase (uracil hydroxylating, ring-opening) | O2 + Uracil + FMNH2 → FMN + (2Z)-3-(carbamoylamino)prop-2-eneperoxoic acid | cytosol | 1.14.99.46 | 3356 | -
rxn16794_c0: (Z)-3-ureidoacrylate-peracid amidohydrolase | H2O + (2Z)-3-(carbamoylamino)prop-2-eneperoxoic acid ⇌ H+ + Carbamate + (2Z)-3-aminoprop-2-eneperoxoic acid | cytosol | 3.5.1.-, 3.5.1.110 | 3355 | -
rxn16826_c0: Ureidoacrylate amidohydrolase | H2O + (2Z)-3-(carbamoylamino)prop-2-enoate ⇌ H+ + Carbamate + (2Z)-3-aminoprop-2-enoate | cytosol | 3.5.1.110 | 3355 | -
rxn16828_c0: R09982 | (2Z)-3-aminoprop-2-enoate → (2Z)-3-aminoprop-2-eneperoxoic acid | cytosol | - | 3354 | -
rxn16829_c0: R09983 | H2O + H+ + (2Z)-3-aminoprop-2-enoate → NH3 + 3-Oxopropanoate | cytosol | 3.5.1.- | 3353 | -
rxn16149_c0: 3-hydroxypropionate:NADP+ oxidoreductase | NADP + Hydracrylic acid ⇌ NADPH + H+ + 3-Oxopropanoate | cytosol | 1.1.1.-, 1.1.1.298 | 3352 | -
rxn01366_c0: Uridine:phosphate alpha-D-ribosyltransferase | Phosphate + Uridine ⇌ Uracil + Ribose 1-phosphate | cytosol | 2.4.2.2, 2.4.2.3 | - | -
rxn00719_c0: 5,6-Dihydrouracil:NAD+ oxidoreductase | NAD + Hydrouracil ⇌ NADH + H+ + Uracil | cytosol | 1.3.1.1 | - | -
rxn00720_c0: 5,6-Dihydrouracil:NADP+ oxidoreductase | NADP + Hydrouracil ⇌ NADPH + H+ + Uracil | cytosol | 1.3.1.2 | - | -
rxn01128_c0: dATP:cytidine 5'-phosphotransferase | dATP + Cytidine ⇌ CMP + H+ + dADP | cytosol | 2.7.1.48 | 3386 | -
rxn01672_c0: dCTP aminohydrolase | H2O + H+ + dCTP → NH3 + dUTP | cytosol | 3.5.4.13 | 2404 | -
rxn05289_c0: NADPH:oxidized-thioredoxin oxidoreductase | NADPH + H+ + trdox ⇌ NADP + trdrd | cytosol | 1.6.4.5, 1.8.1.9 | 1761 | -
rxn06075_c0: 2'-Deoxyuridine 5'-diphosphate:oxidized-thioredoxin 2'-oxidoreductase | UDP + trdrd → H2O + dUDP + trdox | cytosol | 1.17.4.1 | 2111 or 2110 | -
rxn00409_c0: ATP:CDP phosphotransferase | ATP + CDP ⇌ ADP + CTP | cytosol | 2.7.4.6 | 2695 | -
rxn00407_c0: CTP aminohydrolase | H2O + CTP + H+ → NH3 + UTP | cytosol | 3.5.4.13 | 2404 | -
rxn00463_c0: Uridine triphosphate pyrophosphohydrolase | H2O + UTP → PPi + 2 H+ + UMP | cytosol | 3.6.1.19, 3.6.1.8 | 775 | -
rxn00412_c0: UTP:L-glutamine amido-ligase (ADP-forming) | H2O + ATP + L-Glutamine + UTP → ADP + Phosphate + L-Glutamate + CTP + 2 H+ | cytosol | 6.3.4.2 | 928 | -
rxn00367_c0: CTP diphosphohydrolase (diphosphate-forming) | H2O + CTP → PPi + CMP + 2 H+ | cytosol | 3.6.1.-, 3.6.1.65, 3.6.1.8 | 775 | -
rxn00410_c0: UTP:ammonia ligase(ADP-forming) | ATP + NH3 + UTP → ADP + Phosphate + CTP + 2 H+ | cytosol | 6.3.4.2 | 928 | -
rxn00368_c0: UTP:cytidine 5'-phosphotransferase | UTP + Cytidine → UDP + CMP + H+ | cytosol | 2.7.1.48 | 3386 | -
rxn00117_c0: ATP:UDP phosphotransferase | ATP + UDP ⇌ ADP + UTP | cytosol | 2.7.4.6 | 2695 | -
rxn00107_c0: ATP:2'-deoxy-5-hydroxymethylcytidine-5'-diphosphate phosphotransferase | ATP + 2'-Deoxy-5-hydroxymethylcytidine-5'-diphosphate → ADP + 2'-Deoxy-5-hydroxymethylcytidine-5'-triphosphate | cytosol | 2.7.4.6 | 2695 | -
rxn01218_c0: 2'-Deoxycytidine 5'-monophosphate phosphohydrolase | H2O + dCMP → Phosphate + Deoxycytidine | cytosol | 3.1.3.-, 3.1.3.5 | 684 or 849 or 498 | -
rxn01800_c0: Deoxycytidine aminohydrolase | H2O + H+ + Deoxycytidine → NH3 + Deoxyuridine | cytosol | 3.5.4.14, 3.5.4.5 | 1839 | -
rxn01518_c0: ATP:deoxyuridine 5'-phosphotransferase | ATP + Deoxyuridine → ADP + H+ + dUMP | cytosol | 2.7.1.21 | 2788 | -
rxn01521_c0: 2'-Deoxyuridine 5'-monophosphate phosphohydrolase | H2O + dUMP → Phosphate + Deoxyuridine | cytosol | 3.1.3.5 | 684 or 849 or 498 | -
rxn01520_c0: 5,10-Methylenetetrahydrofolate:dUMP C-methyltransferase | 5-10-Methylenetetrahydrofolate + dUMP → dTMP + Dihydrofolate | cytosol | 2.1.1.45 | 631 | -
rxn01145_c0: Thymidylate 5'-phosphohydrolase | H2O + dTMP → Phosphate + Thymidine | cytosol | 3.1.3.35, 3.1.3.5 | 684 or 849 or 498 | -
rxn01143_c0: ATP:thymidine 5'-phosphotransferase | ATP + Thymidine → ADP + H+ + dTMP | cytosol | 2.7.1.21 | 2788 | -
rxn01146_c0: thymidine:phosphate deoxy-alpha-D-ribosyltransferase | Phosphate + Thymidine ⇌ Thymine + deoxyribose-1-phosphate | cytosol | 2.4.2.2, 2.4.2.4 | - | -
rxn01362_c0: Orotidine-5'-phosphate:diphosphate phospho-alpha-D-ribosyl-transferase | PRPP + Orotate → PPi + H+ + Orotidylic acid | cytosol | 2.4.2.10 | 3949 | -
rxn00710_c0: orotidine-5'-phosphate carboxy-lyase (UMP-forming) | H+ + Orotidylic acid → CO2 + UMP | cytosol | 4.1.1.23 | 2099 | -
rxn01465_c0: (S)-Dihydroorotate amidohydrolase | H2O + S-Dihydroorotate ⇌ H+ + N-Carbamoyl-L-aspartate | cytosol | 3.5.2.3 | 3628 | -
rxn00363_c0: Cytidine-5'-monophosphate phosphohydrolase | H2O + CMP → Phosphate + Cytidine | cytosol | 3.1.3.5, 3.1.3.91 | 849 or 498 or 684 | -
rxn00369_c0: GTP:cytidine 5'-phosphotransferase | GTP + Cytidine → GDP + CMP + H+ | cytosol | 2.7.1.-, 2.7.1.48 | 3386 | -
rxn00365_c0: ATP:cytidine 5'-phosphotransferase | ATP + Cytidine → ADP + CMP + H+ | cytosol | 2.7.1.-, 2.7.1.213, 2.7.1.48 | 3386 | -
rxn01368_c0: Cytidine aminohydrolase | H2O + H+ + Cytidine → NH3 + Uridine | cytosol | 3.5.4.5 | 1839 | -
rxn00714_c0: P1,P4-bis(5'-uridyl)-tetraphosphate uridylohydrolase | H2O + UppppU → UTP + H+ + UMP | cytosol | 3.6.1.17 | 723 | -
rxn00116_c0: UDP phosphohydrolase | H2O + UDP → Phosphate + 2 H+ + UMP | cytosol | 3.6.1.5, 3.6.1.6 | 476 | -
rxn00414_c0: hydrogen-carbonate:L-glutamine amido-ligase (ADP-forming, carbamate-phosphorylating) | H2O + 2 ATP + L-Glutamine + H2CO3 → 2 ADP + Phosphate + L-Glutamate + 2 H+ + Carbamoylphosphate | cytosol | 6.3.5.5 | 1414 and 1413 | -
rxn01018_c0: Carbamoyl-phosphate:L-aspartate carbamoyltransferase | L-Aspartate + Carbamoylphosphate → Phosphate + H+ + N-Carbamoyl-L-aspartate | cytosol | 2.1.3.2 | 406 | -
rxn00362_c0: Cytidine-5'-monophosphate phosphoribohydrolase | H2O + CMP ⇌ ribose-5-phosphate + Cytosine | cytosol | 3.2.2.10 | 961 | -
rxn00717_c0: Cytosine aminohydrolase | H2O + H+ + Cytosine → NH3 + Uracil | cytosol | 3.5.4.1 | - | -
rxn00654_c0: N-Carbamoyl-beta-alanine amidohydrolase | H2O + 2 H+ + 3-Ureidopropanoate → CO2 + NH3 + beta-Alanine | cytosol | 3.5.1.6 | - | -

Genes: 2105, 2695, 3386, 684, 849, 498, 2099, 3949, 3628, 775, 2788, 476, 2792, 928, 406, 723, 2404, 1414, 1413, 1669, 1839, 961, 2111, 2110, 980, 1761, 631, 3352, 3355, 3354, 3356, 3353